Glycine, serine, alanine, and threonine metabolism in Bifidobacterium breve JCM 7019
Subsystem of AGORA2 Bifidobacterium breve JCM 7019, a genome-scale metabolic model of Bifidobacterium breve JCM 7019, version 2.01. It holds 13 reactions and 13 genes.

- L-aspartate + ATP -> 4-Phospho-L-aspartate + ADP in the cytosol. aspartate kinase, irreversible, encoded by B7019_RS00750 or B7019_RS00745.
- L-Aspartate 4-semialdehyde + NADP+ + phosphate <-> 4-Phospho-L-aspartate + H+ + NADPH in the cytosol. aspartate-semialdehyde dehydrogenase (EC 1.2.1.11), encoded by B7019_RS00755.
- S-Aminomethyldihydrolipoylprotein + 5,6,7,8-Tetrahydrofolate -> Dihydrolipolprotein + 5,10-Methylenetetrahydrofolate + Ammonium in the cytosol. glycine cleavage complex (EC 2.1.2.10), encoded by B7019_RS02180 and unknown gene.
- Dihydrolipolprotein + NAD+ -> H+ + Lipoylprotein + NADH in the cytosol. glycine-cleavage complex (EC 1.8.1.4), encoded by (unknown gene and B7019_RS02180) or (unknown gene and B7019_RS02180 and unknown gene).
- L-homoserine + NAD+ <-> L-Aspartate 4-semialdehyde + H+ + NADH in the cytosol. homoserine dehydrogenase (NADH) (EC 1.1.1.3), encoded by B7019_RS09270.
- L-homoserine + NADP+ <-> L-Aspartate 4-semialdehyde + H+ + NADPH in the cytosol. homoserine dehydrogenase (NADPH) (EC 1.1.1.3), encoded by B7019_RS09270.
- ATP + L-homoserine -> ADP + H+ + O-phosphonato-L-homoserine(2-) in the cytosol. homoserine kinase (EC 2.7.1.39), encoded by B7019_RS09265.
- H2O + O-phosphonato-L-homoserine(2-) -> phosphate + L-threonine in the cytosol. Threonine Synthase (EC 4.2.3.1), encoded by B7019_RS03445.
- L-threonine -> Acetaldehyde + Glycine in the cytosol. Threonine aldolase, encoded by B7019_RS02805.
- L-threonine -> 2-Oxobutanoate + Ammonium in the cytosol. L-Threonine Deaminase (EC 4.3.1.19), encoded by B7019_RS09910.
- 3-Phospho-D-glycerate + NAD+ <-> 3-phosphonatooxypyruvate(3-) + H+ + NADH in the cytosol. 3-Phospho-D-glycerateNAD+ 2-oxidoreductase (EC 1.1.1.95), encoded by B7019_RS06865 or B7019_RS07235.
- 3-phosphonatooxypyruvate(3-) + L-glutamate -> 2-Oxoglutarate + O-Phospho-L-serine in the cytosol. Phosphoserine Transaminase (EC 2.6.1.52), encoded by B7019_RS08325.
- H2O + O-Phospho-L-serine -> phosphate + L-serine in the cytosol. Phosphoserine Phosphatase (L-Serine) (EC 3.1.3.3), encoded by B7019_RS07540.

Genes: B7019_RS00755, B7019_RS00750, B7019_RS00745, B7019_RS02180, B7019_RS09270, B7019_RS09265, B7019_RS06865, B7019_RS07235, B7019_RS08325, B7019_RS07540, B7019_RS02805, B7019_RS09910, B7019_RS03445